One subsystem of AGORA2 Staphylococcus aureus M0468, a genome-scale metabolic model of Staphylococcus aureus M0468, version 2.01: 5 reactions and 4 genes.

1. Propanoate:CoA ligase (AMP-forming) irreversible
   ATP + H+ + Propionate => Propinol adenylate + Diphosphate  (cytosol)
   Genes: U17_RS10070

2. Propinol Adenylate:Coa Ligase (AMP-Forming) Ec:6.2.1.17 Ec:6.2.1.1
   Propinol adenylate + CoA <=> AMP + H+ + Propanoyl-CoA  (cytosol)
   Genes: U17_RS10070

3. ATP:(R)-Glycerate 3-Phosphotransferase Ec:2.7.1.31
   ATP + D-glycerate => 3-Phospho-D-glycerate + ADP + H+  (cytosol)
   Genes: U17_RS04615 or U17_RS14050

4. Isocitrate:NADP+ Oxidoreductase (Decarboxylating) Ec:1.1.1.42
   Isocitrate + NADP+ <=> oxalatosuccinate(3-) + H+ + NADPH  (cytosol)
   Genes: U17_RS09850

5. Oxalosuccinate:NADP+ Oxidoreductase (Decarboxylating) Ec:1.1.1.42
   oxalatosuccinate(3-) + H+ => 2-Oxoglutarate + CO2  (cytosol)
   Genes: U17_RS09850

Subsystem: Unassigned